Transport in an organism or community that the file does not name (part 88 of 103)
Subsystem of modelKMX_galactosidase (edkerk/pcSecYeastSpecies), a genome-scale metabolic model of an organism or community that the file does not name. It holds 21473 reactions and 269 genes.
The model file names no subsystems; reactions are grouped by the subsystem or pathway that their identifiers have in BiGG, VMH, KEGG or MetaCyc, so a group may be only a fragment of its pathway.

reaction | equation | compartment | EC | gene rule | PMID
diffusion: (S)-malate [c]<=>[e] | (S)-malate [cytoplasm] → (S)-malate [extracellular] | several | - | KLMA_60040 | -
diffusion: (S)-malate [c]<=>[e] | (S)-malate [extracellular] → (S)-malate [cytoplasm] | several | - | KLMA_60040 | -
diffusion: (S)-malate [c]<=>[e] | (S)-malate [cytoplasm] → (S)-malate [extracellular] | several | - | KLMA_20459 | -
diffusion: (S)-malate [c]<=>[e] | (S)-malate [extracellular] → (S)-malate [cytoplasm] | several | - | KLMA_20459 | -
diffusion: (S)-malate [c]<=>[e] | (S)-malate [cytoplasm] → (S)-malate [extracellular] | several | - | KLMA_80367 | -
diffusion: (S)-malate [c]<=>[e] | (S)-malate [extracellular] → (S)-malate [cytoplasm] | several | - | KLMA_80367 | -
diffusion: (S)-malate [c]<=>[e] | (S)-malate [cytoplasm] → (S)-malate [extracellular] | several | - | KLMA_50592 | -
diffusion: (S)-malate [c]<=>[e] | (S)-malate [extracellular] → (S)-malate [cytoplasm] | several | - | KLMA_50592 | -
diffusion: (S)-malate [c]<=>[e] | (S)-malate [cytoplasm] → (S)-malate [extracellular] | several | - | KLMA_10712 | -
diffusion: (S)-malate [c]<=>[e] | (S)-malate [extracellular] → (S)-malate [cytoplasm] | several | - | KLMA_10712 | -
diffusion: (S)-malate [c]<=>[e] | (S)-malate [cytoplasm] → (S)-malate [extracellular] | several | - | KLMA_50274 | -
diffusion: (S)-malate [c]<=>[e] | (S)-malate [extracellular] → (S)-malate [cytoplasm] | several | - | KLMA_50274 | -
antiport: H+ vs isocitrate [c]<=>[e] | H+ [cytoplasm] + isocitrate [extracellular] → isocitrate [cytoplasm] + H+ [extracellular] | several | - | KLMA_30093 | -
antiport: H+ vs isocitrate [c]<=>[e] | isocitrate [cytoplasm] + H+ [extracellular] → H+ [cytoplasm] + isocitrate [extracellular] | several | - | KLMA_30093 | -
antiport: H+ vs isocitrate [c]<=>[e] | H+ [cytoplasm] + isocitrate [extracellular] → isocitrate [cytoplasm] + H+ [extracellular] | several | - | KLMA_20795 | -
antiport: H+ vs isocitrate [c]<=>[e] | isocitrate [cytoplasm] + H+ [extracellular] → H+ [cytoplasm] + isocitrate [extracellular] | several | - | KLMA_20795 | -
antiport: H+ vs isocitrate [c]<=>[e] | H+ [cytoplasm] + isocitrate [extracellular] → isocitrate [cytoplasm] + H+ [extracellular] | several | - | KLMA_80068 | -
antiport: H+ vs isocitrate [c]<=>[e] | isocitrate [cytoplasm] + H+ [extracellular] → H+ [cytoplasm] + isocitrate [extracellular] | several | - | KLMA_80068 | -
antiport: H+, isocitrate vs phosphoenolpyruvate [e]<=>[c] | phosphoenolpyruvate [cytoplasm] + H+ [extracellular] + isocitrate [extracellular] → H+ [cytoplasm] + isocitrate [cytoplasm] + phosphoenolpyruvate [extracellular] | several | - | KLMA_80068 | -
antiport: H+, isocitrate vs phosphoenolpyruvate [e]<=>[c] | H+ [cytoplasm] + isocitrate [cytoplasm] + phosphoenolpyruvate [extracellular] → phosphoenolpyruvate [cytoplasm] + H+ [extracellular] + isocitrate [extracellular] | several | - | KLMA_80068 | -
antiport: citrate, H+ vs phosphoenolpyruvate [e]<=>[c] | phosphoenolpyruvate [cytoplasm] + H+ [extracellular] + citrate [extracellular] → H+ [cytoplasm] + citrate [cytoplasm] + phosphoenolpyruvate [extracellular] | several | - | KLMA_80068 | -
antiport: citrate vs H+ [e]<=>[c] | citrate [cytoplasm] + H+ [extracellular] → H+ [cytoplasm] + citrate [extracellular] | several | - | KLMA_70354 | -
symport: citrate, H+ [e]=>[c] | H+ [extracellular] + citrate [extracellular] → H+ [cytoplasm] + citrate [cytoplasm] | several | - | KLMA_40419 | -
antiport: citrate vs H+ [e]<=>[c] | citrate [cytoplasm] + H+ [extracellular] → H+ [cytoplasm] + citrate [extracellular] | several | - | KLMA_60531 | -
antiport: citrate vs H+ [e]<=>[c] | H+ [cytoplasm] + citrate [extracellular] → citrate [cytoplasm] + H+ [extracellular] | several | - | KLMA_70354 | -
antiport: citrate vs H+ [e]<=>[c] | citrate [cytoplasm] + H+ [extracellular] → H+ [cytoplasm] + citrate [extracellular] | several | - | KLMA_60041 | -
antiport: citrate vs H+ [e]<=>[c] | H+ [cytoplasm] + citrate [extracellular] → citrate [cytoplasm] + H+ [extracellular] | several | - | KLMA_60531 | -
antiport: citrate vs H+ [e]<=>[c] | citrate [cytoplasm] + H+ [extracellular] → H+ [cytoplasm] + citrate [extracellular] | several | - | KLMA_30093 | -
antiport: citrate vs H+ [e]<=>[c] | H+ [cytoplasm] + citrate [extracellular] → citrate [cytoplasm] + H+ [extracellular] | several | - | KLMA_60041 | -
antiport: citrate vs H+ [e]<=>[c] | citrate [cytoplasm] + H+ [extracellular] → H+ [cytoplasm] + citrate [extracellular] | several | - | KLMA_20795 | -
antiport: citrate vs H+ [e]<=>[c] | H+ [cytoplasm] + citrate [extracellular] → citrate [cytoplasm] + H+ [extracellular] | several | - | KLMA_30093 | -
antiport: citrate vs H+ [e]<=>[c] | citrate [cytoplasm] + H+ [extracellular] → H+ [cytoplasm] + citrate [extracellular] | several | - | KLMA_20485 | -
antiport: citrate vs H+ [e]<=>[c] | H+ [cytoplasm] + citrate [extracellular] → citrate [cytoplasm] + H+ [extracellular] | several | - | KLMA_20795 | -
antiport: citrate vs H+ [e]<=>[c] | citrate [cytoplasm] + H+ [extracellular] → H+ [cytoplasm] + citrate [extracellular] | several | - | KLMA_50433 | -
antiport: citrate vs H+ [e]<=>[c] | H+ [cytoplasm] + citrate [extracellular] → citrate [cytoplasm] + H+ [extracellular] | several | - | KLMA_20485 | -
antiport: citrate vs H+ [e]<=>[c] | citrate [cytoplasm] + H+ [extracellular] → H+ [cytoplasm] + citrate [extracellular] | several | - | KLMA_80068 | -
antiport: citrate vs H+ [e]<=>[c] | H+ [cytoplasm] + citrate [extracellular] → citrate [cytoplasm] + H+ [extracellular] | several | - | KLMA_50433 | -
antiport: citrate, H+ vs phosphoenolpyruvate [e]<=>[c] | H+ [cytoplasm] + citrate [cytoplasm] + phosphoenolpyruvate [extracellular] → phosphoenolpyruvate [cytoplasm] + H+ [extracellular] + citrate [extracellular] | several | - | KLMA_80068 | -
antiport: citrate vs H+ [e]<=>[c] | H+ [cytoplasm] + citrate [extracellular] → citrate [cytoplasm] + H+ [extracellular] | several | - | KLMA_80068 | -
antiport: citrate, H+ vs phosphoenolpyruvate [e]<=>[c] | H+ [cytoplasm] + citrate [cytoplasm] + phosphoenolpyruvate [extracellular] → phosphoenolpyruvate [cytoplasm] + H+ [extracellular] + citrate [extracellular] | several | - | KLMA_70354 | -
antiport: citrate, H+ vs phosphoenolpyruvate [e]<=>[c] | phosphoenolpyruvate [cytoplasm] + H+ [extracellular] + citrate [extracellular] → H+ [cytoplasm] + citrate [cytoplasm] + phosphoenolpyruvate [extracellular] | several | - | KLMA_70354 | -
antiport: citrate, H+ vs phosphoenolpyruvate [e]<=>[c] | H+ [cytoplasm] + citrate [cytoplasm] + phosphoenolpyruvate [extracellular] → phosphoenolpyruvate [cytoplasm] + H+ [extracellular] + citrate [extracellular] | several | - | KLMA_60531 | -
antiport: citrate, H+ vs phosphoenolpyruvate [e]<=>[c] | phosphoenolpyruvate [cytoplasm] + H+ [extracellular] + citrate [extracellular] → H+ [cytoplasm] + citrate [cytoplasm] + phosphoenolpyruvate [extracellular] | several | - | KLMA_60531 | -
antiport: citrate, H+ vs phosphoenolpyruvate [e]<=>[c] | H+ [cytoplasm] + citrate [cytoplasm] + phosphoenolpyruvate [extracellular] → phosphoenolpyruvate [cytoplasm] + H+ [extracellular] + citrate [extracellular] | several | - | KLMA_80106 | -
antiport: citrate, H+ vs phosphoenolpyruvate [e]<=>[c] | phosphoenolpyruvate [cytoplasm] + H+ [extracellular] + citrate [extracellular] → H+ [cytoplasm] + citrate [cytoplasm] + phosphoenolpyruvate [extracellular] | several | - | KLMA_80106 | -
antiport: citrate, H+ vs phosphoenolpyruvate [e]<=>[c] | H+ [cytoplasm] + citrate [cytoplasm] + phosphoenolpyruvate [extracellular] → phosphoenolpyruvate [cytoplasm] + H+ [extracellular] + citrate [extracellular] | several | - | KLMA_60041 | -
antiport: citrate, H+ vs phosphoenolpyruvate [e]<=>[c] | phosphoenolpyruvate [cytoplasm] + H+ [extracellular] + citrate [extracellular] → H+ [cytoplasm] + citrate [cytoplasm] + phosphoenolpyruvate [extracellular] | several | - | KLMA_60041 | -
antiport: citrate, H+ vs phosphoenolpyruvate [e]<=>[c] | H+ [cytoplasm] + citrate [cytoplasm] + phosphoenolpyruvate [extracellular] → phosphoenolpyruvate [cytoplasm] + H+ [extracellular] + citrate [extracellular] | several | - | KLMA_30093 | -
antiport: citrate, H+ vs phosphoenolpyruvate [e]<=>[c] | phosphoenolpyruvate [cytoplasm] + H+ [extracellular] + citrate [extracellular] → H+ [cytoplasm] + citrate [cytoplasm] + phosphoenolpyruvate [extracellular] | several | - | KLMA_30093 | -
antiport: citrate, H+ vs phosphoenolpyruvate [e]<=>[c] | H+ [cytoplasm] + citrate [cytoplasm] + phosphoenolpyruvate [extracellular] → phosphoenolpyruvate [cytoplasm] + H+ [extracellular] + citrate [extracellular] | several | - | KLMA_20795 | -
antiport: citrate, H+ vs phosphoenolpyruvate [e]<=>[c] | phosphoenolpyruvate [cytoplasm] + H+ [extracellular] + citrate [extracellular] → H+ [cytoplasm] + citrate [cytoplasm] + phosphoenolpyruvate [extracellular] | several | - | KLMA_20795 | -
antiport: citrate, H+ vs phosphoenolpyruvate [e]<=>[c] | H+ [cytoplasm] + citrate [cytoplasm] + phosphoenolpyruvate [extracellular] → phosphoenolpyruvate [cytoplasm] + H+ [extracellular] + citrate [extracellular] | several | - | KLMA_20485 | -
antiport: citrate, H+ vs phosphoenolpyruvate [e]<=>[c] | phosphoenolpyruvate [cytoplasm] + H+ [extracellular] + citrate [extracellular] → H+ [cytoplasm] + citrate [cytoplasm] + phosphoenolpyruvate [extracellular] | several | - | KLMA_20485 | -
antiport: citrate, H+ vs phosphoenolpyruvate [e]<=>[c] | H+ [cytoplasm] + citrate [cytoplasm] + phosphoenolpyruvate [extracellular] → phosphoenolpyruvate [cytoplasm] + H+ [extracellular] + citrate [extracellular] | several | - | KLMA_20592 | -
antiport: citrate, H+ vs phosphoenolpyruvate [e]<=>[c] | phosphoenolpyruvate [cytoplasm] + H+ [extracellular] + citrate [extracellular] → H+ [cytoplasm] + citrate [cytoplasm] + phosphoenolpyruvate [extracellular] | several | - | KLMA_20592 | -
antiport: citrate, H+ vs phosphoenolpyruvate [e]<=>[c] | H+ [cytoplasm] + citrate [cytoplasm] + phosphoenolpyruvate [extracellular] → phosphoenolpyruvate [cytoplasm] + H+ [extracellular] + citrate [extracellular] | several | - | KLMA_50433 | -
antiport: citrate, H+ vs phosphoenolpyruvate [e]<=>[c] | phosphoenolpyruvate [cytoplasm] + H+ [extracellular] + citrate [extracellular] → H+ [cytoplasm] + citrate [cytoplasm] + phosphoenolpyruvate [extracellular] | several | - | KLMA_50433 | -
antiport: citrate, H+ vs succinate [e]<=>[c] | H+ [cytoplasm] + citrate [cytoplasm] + succinate [extracellular] → succinate [cytoplasm] + H+ [extracellular] + citrate [extracellular] | several | - | KLMA_80068 | -
antiport: citrate, H+ vs succinate [e]<=>[c] | succinate [cytoplasm] + H+ [extracellular] + citrate [extracellular] → H+ [cytoplasm] + citrate [cytoplasm] + succinate [extracellular] | several | - | KLMA_80068 | -
antiport: citrate, H+ vs succinate [e]<=>[c] | H+ [cytoplasm] + citrate [cytoplasm] + succinate [extracellular] → succinate [cytoplasm] + H+ [extracellular] + citrate [extracellular] | several | - | KLMA_70354 | -
antiport: citrate, H+ vs succinate [e]<=>[c] | succinate [cytoplasm] + H+ [extracellular] + citrate [extracellular] → H+ [cytoplasm] + citrate [cytoplasm] + succinate [extracellular] | several | - | KLMA_70354 | -
antiport: citrate, H+ vs succinate [e]<=>[c] | H+ [cytoplasm] + citrate [cytoplasm] + succinate [extracellular] → succinate [cytoplasm] + H+ [extracellular] + citrate [extracellular] | several | - | KLMA_60531 | -
antiport: citrate, H+ vs succinate [e]<=>[c] | succinate [cytoplasm] + H+ [extracellular] + citrate [extracellular] → H+ [cytoplasm] + citrate [cytoplasm] + succinate [extracellular] | several | - | KLMA_60531 | -
antiport: citrate, H+ vs succinate [e]<=>[c] | H+ [cytoplasm] + citrate [cytoplasm] + succinate [extracellular] → succinate [cytoplasm] + H+ [extracellular] + citrate [extracellular] | several | - | KLMA_80106 | -
antiport: citrate, H+ vs succinate [e]<=>[c] | succinate [cytoplasm] + H+ [extracellular] + citrate [extracellular] → H+ [cytoplasm] + citrate [cytoplasm] + succinate [extracellular] | several | - | KLMA_80106 | -
antiport: citrate, H+ vs succinate [e]<=>[c] | H+ [cytoplasm] + citrate [cytoplasm] + succinate [extracellular] → succinate [cytoplasm] + H+ [extracellular] + citrate [extracellular] | several | - | KLMA_60041 | -
antiport: citrate, H+ vs succinate [e]<=>[c] | succinate [cytoplasm] + H+ [extracellular] + citrate [extracellular] → H+ [cytoplasm] + citrate [cytoplasm] + succinate [extracellular] | several | - | KLMA_60041 | -
antiport: citrate, H+ vs succinate [e]<=>[c] | H+ [cytoplasm] + citrate [cytoplasm] + succinate [extracellular] → succinate [cytoplasm] + H+ [extracellular] + citrate [extracellular] | several | - | KLMA_30093 | -
antiport: citrate, H+ vs succinate [e]<=>[c] | succinate [cytoplasm] + H+ [extracellular] + citrate [extracellular] → H+ [cytoplasm] + citrate [cytoplasm] + succinate [extracellular] | several | - | KLMA_30093 | -
antiport: citrate, H+ vs succinate [e]<=>[c] | H+ [cytoplasm] + citrate [cytoplasm] + succinate [extracellular] → succinate [cytoplasm] + H+ [extracellular] + citrate [extracellular] | several | - | KLMA_20795 | -
antiport: citrate, H+ vs succinate [e]<=>[c] | succinate [cytoplasm] + H+ [extracellular] + citrate [extracellular] → H+ [cytoplasm] + citrate [cytoplasm] + succinate [extracellular] | several | - | KLMA_20795 | -
antiport: citrate, H+ vs succinate [e]<=>[c] | H+ [cytoplasm] + citrate [cytoplasm] + succinate [extracellular] → succinate [cytoplasm] + H+ [extracellular] + citrate [extracellular] | several | - | KLMA_20485 | -
antiport: citrate, H+ vs succinate [e]<=>[c] | succinate [cytoplasm] + H+ [extracellular] + citrate [extracellular] → H+ [cytoplasm] + citrate [cytoplasm] + succinate [extracellular] | several | - | KLMA_20485 | -
antiport: citrate, H+ vs succinate [e]<=>[c] | H+ [cytoplasm] + citrate [cytoplasm] + succinate [extracellular] → succinate [cytoplasm] + H+ [extracellular] + citrate [extracellular] | several | - | KLMA_20592 | -
antiport: citrate, H+ vs succinate [e]<=>[c] | succinate [cytoplasm] + H+ [extracellular] + citrate [extracellular] → H+ [cytoplasm] + citrate [cytoplasm] + succinate [extracellular] | several | - | KLMA_20592 | -
antiport: citrate, H+ vs succinate [e]<=>[c] | H+ [cytoplasm] + citrate [cytoplasm] + succinate [extracellular] → succinate [cytoplasm] + H+ [extracellular] + citrate [extracellular] | several | - | KLMA_50433 | -
antiport: citrate, H+ vs succinate [e]<=>[c] | succinate [cytoplasm] + H+ [extracellular] + citrate [extracellular] → H+ [cytoplasm] + citrate [cytoplasm] + succinate [extracellular] | several | - | KLMA_50433 | -
diffusion: citrate [m]<=>[c] | citrate [cytoplasm] → citrate [mitochondrion] | several | - | KLMA_60040 | -
diffusion: citrate [m]<=>[c] | citrate [mitochondrion] → citrate [cytoplasm] | several | - | KLMA_60040 | -
diffusion: citrate, H+ [e]<=>[c] | citrate [cytoplasm] → citrate [extracellular] | several | - | KLMA_20691 | -
diffusion: citrate, H+ [e]<=>[c] | citrate [extracellular] → citrate [cytoplasm] | several | - | KLMA_20691 | -
diffusion: citrate, H+ [e]<=>[c] | citrate [cytoplasm] → citrate [extracellular] | several | - | KLMA_60040 | -
diffusion: citrate, H+ [e]<=>[c] | citrate [extracellular] → citrate [cytoplasm] | several | - | KLMA_60040 | -
diffusion: citrate, H+ [e]<=>[c] | citrate [cytoplasm] → citrate [extracellular] | several | - | KLMA_20459 | -
diffusion: citrate, H+ [e]<=>[c] | citrate [extracellular] → citrate [cytoplasm] | several | - | KLMA_20459 | -
diffusion: citrate, H+ [e]<=>[c] | citrate [cytoplasm] → citrate [extracellular] | several | - | KLMA_80367 | -
diffusion: citrate, H+ [e]<=>[c] | citrate [extracellular] → citrate [cytoplasm] | several | - | KLMA_80367 | -
diffusion: citrate, H+ [e]<=>[c] | citrate [cytoplasm] → citrate [extracellular] | several | - | KLMA_50592 | -
diffusion: citrate, H+ [e]<=>[c] | citrate [extracellular] → citrate [cytoplasm] | several | - | KLMA_50592 | -
diffusion: citrate, H+ [e]<=>[c] | citrate [cytoplasm] → citrate [extracellular] | several | - | KLMA_10712 | -
diffusion: citrate, H+ [e]<=>[c] | citrate [extracellular] → citrate [cytoplasm] | several | - | KLMA_10712 | -
diffusion: citrate, H+ [e]<=>[c] | citrate [cytoplasm] → citrate [extracellular] | several | - | KLMA_50274 | -
diffusion: citrate, H+ [e]<=>[c] | citrate [extracellular] → citrate [cytoplasm] | several | - | KLMA_50274 | -
diffusion: citrate [m]=>[c] | citrate [mitochondrion] → citrate [cytoplasm] | several | - | KLMA_30208 | -
symport: 2-oxoglutarate, succinate [e]<=>[c] | 2-oxoglutarate [cytoplasm] + succinate [extracellular] → succinate [cytoplasm] + 2-oxoglutarate [extracellular] | several | - | KLMA_30093 | -
symport: 2-oxoglutarate, fumarate [e]<=>[c] | fumarate [cytoplasm] + 2-oxoglutarate [extracellular] → 2-oxoglutarate [cytoplasm] + fumarate [extracellular] | several | - | KLMA_30093 | -
symport: 2-oxoglutarate, fumarate [e]<=>[c] | 2-oxoglutarate [cytoplasm] + fumarate [extracellular] → fumarate [cytoplasm] + 2-oxoglutarate [extracellular] | several | - | KLMA_30093 | -
symport: 2-oxoglutarate, fumarate [e]<=>[c] | fumarate [cytoplasm] + 2-oxoglutarate [extracellular] → 2-oxoglutarate [cytoplasm] + fumarate [extracellular] | several | - | KLMA_20795 | -
symport: 2-oxoglutarate, fumarate [e]<=>[c] | 2-oxoglutarate [cytoplasm] + fumarate [extracellular] → fumarate [cytoplasm] + 2-oxoglutarate [extracellular] | several | - | KLMA_20795 | -
symport: 2-oxoglutarate, oxaloacetate [e]<=>[c] | oxaloacetate [cytoplasm] + 2-oxoglutarate [extracellular] → 2-oxoglutarate [cytoplasm] + oxaloacetate [extracellular] | several | - | KLMA_30093 | -
symport: 2-oxoglutarate, oxaloacetate [e]<=>[c] | 2-oxoglutarate [cytoplasm] + oxaloacetate [extracellular] → oxaloacetate [cytoplasm] + 2-oxoglutarate [extracellular] | several | - | KLMA_30093 | -
symport: 2-oxoglutarate, oxaloacetate [e]<=>[c] | oxaloacetate [cytoplasm] + 2-oxoglutarate [extracellular] → 2-oxoglutarate [cytoplasm] + oxaloacetate [extracellular] | several | - | KLMA_20795 | -
symport: 2-oxoglutarate, oxaloacetate [e]<=>[c] | 2-oxoglutarate [cytoplasm] + oxaloacetate [extracellular] → oxaloacetate [cytoplasm] + 2-oxoglutarate [extracellular] | several | - | KLMA_20795 | -
symport: 2-oxoglutarate, succinate [e]<=>[c] | succinate [cytoplasm] + 2-oxoglutarate [extracellular] → 2-oxoglutarate [cytoplasm] + succinate [extracellular] | several | - | KLMA_30093 | -
symport: 2-oxoglutarate, succinate [e]<=>[c] | 2-oxoglutarate [cytoplasm] + succinate [extracellular] → succinate [cytoplasm] + 2-oxoglutarate [extracellular] | several | - | KLMA_20795 | -
symport: 2-oxoglutarate, succinate [e]<=>[c] | succinate [cytoplasm] + 2-oxoglutarate [extracellular] → 2-oxoglutarate [cytoplasm] + succinate [extracellular] | several | - | KLMA_20795 | -
antiport: 2-oxoglutarate vs H+ [e]<=>[c] | 2-oxoglutarate [cytoplasm] + H+ [extracellular] → H+ [cytoplasm] + 2-oxoglutarate [extracellular] | several | - | KLMA_70354 | -
antiport: 2-oxoglutarate vs H+ [e]<=>[c] | H+ [cytoplasm] + 2-oxoglutarate [extracellular] → 2-oxoglutarate [cytoplasm] + H+ [extracellular] | several | - | KLMA_70354 | -
antiport: 2-oxoglutarate vs H+ [e]<=>[c] | 2-oxoglutarate [cytoplasm] + H+ [extracellular] → H+ [cytoplasm] + 2-oxoglutarate [extracellular] | several | - | KLMA_60531 | -
antiport: 2-oxoglutarate vs H+ [e]<=>[c] | H+ [cytoplasm] + 2-oxoglutarate [extracellular] → 2-oxoglutarate [cytoplasm] + H+ [extracellular] | several | - | KLMA_60531 | -
antiport: 2-oxoglutarate vs H+ [e]<=>[c] | 2-oxoglutarate [cytoplasm] + H+ [extracellular] → H+ [cytoplasm] + 2-oxoglutarate [extracellular] | several | - | KLMA_60041 | -
antiport: 2-oxoglutarate vs H+ [e]<=>[c] | H+ [cytoplasm] + 2-oxoglutarate [extracellular] → 2-oxoglutarate [cytoplasm] + H+ [extracellular] | several | - | KLMA_60041 | -
antiport: 2-oxoglutarate vs H+ [e]<=>[c] | 2-oxoglutarate [cytoplasm] + H+ [extracellular] → H+ [cytoplasm] + 2-oxoglutarate [extracellular] | several | - | KLMA_30093 | -
antiport: 2-oxoglutarate vs H+ [e]<=>[c] | H+ [cytoplasm] + 2-oxoglutarate [extracellular] → 2-oxoglutarate [cytoplasm] + H+ [extracellular] | several | - | KLMA_30093 | -
antiport: 2-oxoglutarate vs H+ [e]<=>[c] | 2-oxoglutarate [cytoplasm] + H+ [extracellular] → H+ [cytoplasm] + 2-oxoglutarate [extracellular] | several | - | KLMA_20795 | -
antiport: 2-oxoglutarate vs H+ [e]<=>[c] | H+ [cytoplasm] + 2-oxoglutarate [extracellular] → 2-oxoglutarate [cytoplasm] + H+ [extracellular] | several | - | KLMA_20795 | -
antiport: 2-oxoglutarate vs H+ [e]<=>[c] | 2-oxoglutarate [cytoplasm] + H+ [extracellular] → H+ [cytoplasm] + 2-oxoglutarate [extracellular] | several | - | KLMA_20485 | -
antiport: 2-oxoglutarate vs H+ [e]<=>[c] | H+ [cytoplasm] + 2-oxoglutarate [extracellular] → 2-oxoglutarate [cytoplasm] + H+ [extracellular] | several | - | KLMA_20485 | -
antiport: 2-oxoglutarate vs H+ [e]<=>[c] | 2-oxoglutarate [cytoplasm] + H+ [extracellular] → H+ [cytoplasm] + 2-oxoglutarate [extracellular] | several | - | KLMA_50433 | -
antiport: 2-oxoglutarate vs H+ [e]<=>[c] | H+ [cytoplasm] + 2-oxoglutarate [extracellular] → 2-oxoglutarate [cytoplasm] + H+ [extracellular] | several | - | KLMA_50433 | -
antiport: 2-oxoglutarate vs H+ [e]<=>[c] | 2-oxoglutarate [cytoplasm] + H+ [extracellular] → H+ [cytoplasm] + 2-oxoglutarate [extracellular] | several | - | KLMA_80068 | -
antiport: 2-oxoglutarate vs H+ [e]<=>[c] | H+ [cytoplasm] + 2-oxoglutarate [extracellular] → 2-oxoglutarate [cytoplasm] + H+ [extracellular] | several | - | KLMA_80068 | -
diffusion: 2-oxoglutarate [e]<=>[c] | 2-oxoglutarate [cytoplasm] → 2-oxoglutarate [extracellular] | several | - | KLMA_20691 | -
diffusion: 2-oxoglutarate [e]<=>[c] | 2-oxoglutarate [extracellular] → 2-oxoglutarate [cytoplasm] | several | - | KLMA_20691 | -
diffusion: 2-oxoglutarate [e]<=>[c] | 2-oxoglutarate [cytoplasm] → 2-oxoglutarate [extracellular] | several | - | KLMA_60040 | -
diffusion: 2-oxoglutarate [e]<=>[c] | 2-oxoglutarate [extracellular] → 2-oxoglutarate [cytoplasm] | several | - | KLMA_60040 | -
diffusion: 2-oxoglutarate [e]<=>[c] | 2-oxoglutarate [cytoplasm] → 2-oxoglutarate [extracellular] | several | - | KLMA_20459 | -
diffusion: 2-oxoglutarate [e]<=>[c] | 2-oxoglutarate [extracellular] → 2-oxoglutarate [cytoplasm] | several | - | KLMA_20459 | -
diffusion: 2-oxoglutarate [e]<=>[c] | 2-oxoglutarate [cytoplasm] → 2-oxoglutarate [extracellular] | several | - | KLMA_80367 | -
diffusion: 2-oxoglutarate [e]<=>[c] | 2-oxoglutarate [extracellular] → 2-oxoglutarate [cytoplasm] | several | - | KLMA_80367 | -
diffusion: 2-oxoglutarate [e]<=>[c] | 2-oxoglutarate [cytoplasm] → 2-oxoglutarate [extracellular] | several | - | KLMA_50592 | -
diffusion: 2-oxoglutarate [e]<=>[c] | 2-oxoglutarate [extracellular] → 2-oxoglutarate [cytoplasm] | several | - | KLMA_50592 | -
diffusion: 2-oxoglutarate [e]<=>[c] | 2-oxoglutarate [cytoplasm] → 2-oxoglutarate [extracellular] | several | - | KLMA_10712 | -
diffusion: 2-oxoglutarate [e]<=>[c] | 2-oxoglutarate [extracellular] → 2-oxoglutarate [cytoplasm] | several | - | KLMA_10712 | -
diffusion: 2-oxoglutarate [e]<=>[c] | 2-oxoglutarate [cytoplasm] → 2-oxoglutarate [extracellular] | several | - | KLMA_50274 | -
diffusion: 2-oxoglutarate [e]<=>[c] | 2-oxoglutarate [extracellular] → 2-oxoglutarate [cytoplasm] | several | - | KLMA_50274 | -
symport: oxaloacetate, succinate [e]<=>[c] | oxaloacetate [cytoplasm] + succinate [extracellular] → succinate [cytoplasm] + oxaloacetate [extracellular] | several | - | KLMA_30093 | -
symport: fumarate, oxaloacetate [e]<=>[c] | fumarate [cytoplasm] + oxaloacetate [extracellular] → oxaloacetate [cytoplasm] + fumarate [extracellular] | several | - | KLMA_30093 | -
symport: fumarate, oxaloacetate [e]<=>[c] | oxaloacetate [cytoplasm] + fumarate [extracellular] → fumarate [cytoplasm] + oxaloacetate [extracellular] | several | - | KLMA_30093 | -
symport: fumarate, oxaloacetate [e]<=>[c] | fumarate [cytoplasm] + oxaloacetate [extracellular] → oxaloacetate [cytoplasm] + fumarate [extracellular] | several | - | KLMA_20795 | -
symport: fumarate, oxaloacetate [e]<=>[c] | oxaloacetate [cytoplasm] + fumarate [extracellular] → fumarate [cytoplasm] + oxaloacetate [extracellular] | several | - | KLMA_20795 | -
antiport: fumarate vs succinate [c]<=>[m] | succinate [mitochondrion] + fumarate [cytoplasm] → fumarate [mitochondrion] + succinate [cytoplasm] | several | - | KLMA_70354 | -
antiport: fumarate vs succinate [c]<=>[m] | fumarate [mitochondrion] + succinate [cytoplasm] → succinate [mitochondrion] + fumarate [cytoplasm] | several | - | KLMA_70354 | -
antiport: fumarate vs succinate [c]<=>[m] | succinate [mitochondrion] + fumarate [cytoplasm] → fumarate [mitochondrion] + succinate [cytoplasm] | several | - | KLMA_60531 | -
antiport: fumarate vs succinate [c]<=>[m] | fumarate [mitochondrion] + succinate [cytoplasm] → succinate [mitochondrion] + fumarate [cytoplasm] | several | - | KLMA_60531 | -
antiport: fumarate vs succinate [c]<=>[m] | succinate [mitochondrion] + fumarate [cytoplasm] → fumarate [mitochondrion] + succinate [cytoplasm] | several | - | KLMA_60041 | -
antiport: fumarate vs succinate [c]<=>[m] | fumarate [mitochondrion] + succinate [cytoplasm] → succinate [mitochondrion] + fumarate [cytoplasm] | several | - | KLMA_60041 | -
antiport: fumarate vs succinate [c]<=>[m] | succinate [mitochondrion] + fumarate [cytoplasm] → fumarate [mitochondrion] + succinate [cytoplasm] | several | - | KLMA_30093 | -
antiport: fumarate vs succinate [c]<=>[m] | fumarate [mitochondrion] + succinate [cytoplasm] → succinate [mitochondrion] + fumarate [cytoplasm] | several | - | KLMA_30093 | -
antiport: fumarate vs succinate [c]<=>[m] | succinate [mitochondrion] + fumarate [cytoplasm] → fumarate [mitochondrion] + succinate [cytoplasm] | several | - | KLMA_20795 | -
antiport: fumarate vs succinate [c]<=>[m] | fumarate [mitochondrion] + succinate [cytoplasm] → succinate [mitochondrion] + fumarate [cytoplasm] | several | - | KLMA_20795 | -
antiport: fumarate vs succinate [c]<=>[m] | succinate [mitochondrion] + fumarate [cytoplasm] → fumarate [mitochondrion] + succinate [cytoplasm] | several | - | KLMA_20485 | -
antiport: fumarate vs succinate [c]<=>[m] | fumarate [mitochondrion] + succinate [cytoplasm] → succinate [mitochondrion] + fumarate [cytoplasm] | several | - | KLMA_20485 | -
antiport: fumarate vs succinate [c]<=>[m] | succinate [mitochondrion] + fumarate [cytoplasm] → fumarate [mitochondrion] + succinate [cytoplasm] | several | - | KLMA_50433 | -
antiport: fumarate vs succinate [c]<=>[m] | fumarate [mitochondrion] + succinate [cytoplasm] → succinate [mitochondrion] + fumarate [cytoplasm] | several | - | KLMA_50433 | -
antiport: fumarate vs succinate [e]<=>[c] | fumarate [cytoplasm] + succinate [extracellular] → succinate [cytoplasm] + fumarate [extracellular] | several | - | KLMA_70354 | -
antiport: fumarate vs succinate [e]<=>[c] | succinate [cytoplasm] + fumarate [extracellular] → fumarate [cytoplasm] + succinate [extracellular] | several | - | KLMA_70354 | -
antiport: fumarate vs succinate [e]<=>[c] | fumarate [cytoplasm] + succinate [extracellular] → succinate [cytoplasm] + fumarate [extracellular] | several | - | KLMA_60531 | -
antiport: fumarate vs succinate [e]<=>[c] | succinate [cytoplasm] + fumarate [extracellular] → fumarate [cytoplasm] + succinate [extracellular] | several | - | KLMA_60531 | -
antiport: fumarate vs succinate [e]<=>[c] | fumarate [cytoplasm] + succinate [extracellular] → succinate [cytoplasm] + fumarate [extracellular] | several | - | KLMA_60041 | -
antiport: fumarate vs succinate [e]<=>[c] | succinate [cytoplasm] + fumarate [extracellular] → fumarate [cytoplasm] + succinate [extracellular] | several | - | KLMA_60041 | -
antiport: fumarate vs succinate [e]<=>[c] | fumarate [cytoplasm] + succinate [extracellular] → succinate [cytoplasm] + fumarate [extracellular] | several | - | KLMA_30093 | -
antiport: fumarate vs succinate [e]<=>[c] | succinate [cytoplasm] + fumarate [extracellular] → fumarate [cytoplasm] + succinate [extracellular] | several | - | KLMA_30093 | -
antiport: fumarate vs succinate [e]<=>[c] | fumarate [cytoplasm] + succinate [extracellular] → succinate [cytoplasm] + fumarate [extracellular] | several | - | KLMA_20795 | -
antiport: fumarate vs succinate [e]<=>[c] | succinate [cytoplasm] + fumarate [extracellular] → fumarate [cytoplasm] + succinate [extracellular] | several | - | KLMA_20795 | -
antiport: fumarate vs succinate [e]<=>[c] | fumarate [cytoplasm] + succinate [extracellular] → succinate [cytoplasm] + fumarate [extracellular] | several | - | KLMA_20485 | -
antiport: fumarate vs succinate [e]<=>[c] | succinate [cytoplasm] + fumarate [extracellular] → fumarate [cytoplasm] + succinate [extracellular] | several | - | KLMA_20485 | -
antiport: fumarate vs succinate [e]<=>[c] | fumarate [cytoplasm] + succinate [extracellular] → succinate [cytoplasm] + fumarate [extracellular] | several | - | KLMA_50433 | -
antiport: fumarate vs succinate [e]<=>[c] | succinate [cytoplasm] + fumarate [extracellular] → fumarate [cytoplasm] + succinate [extracellular] | several | - | KLMA_50433 | -
diffusion: fumarate [e]<=>[c] | fumarate [cytoplasm] → fumarate [extracellular] | several | - | KLMA_20691 | -
diffusion: fumarate [e]<=>[c] | fumarate [extracellular] → fumarate [cytoplasm] | several | - | KLMA_20691 | -
diffusion: fumarate [e]<=>[c] | fumarate [cytoplasm] → fumarate [extracellular] | several | - | KLMA_60040 | -
diffusion: fumarate [e]<=>[c] | fumarate [extracellular] → fumarate [cytoplasm] | several | - | KLMA_60040 | -
diffusion: fumarate [e]<=>[c] | fumarate [cytoplasm] → fumarate [extracellular] | several | - | KLMA_20459 | -
diffusion: fumarate [e]<=>[c] | fumarate [extracellular] → fumarate [cytoplasm] | several | - | KLMA_20459 | -
diffusion: fumarate [e]<=>[c] | fumarate [cytoplasm] → fumarate [extracellular] | several | - | KLMA_80367 | -
diffusion: fumarate [e]<=>[c] | fumarate [extracellular] → fumarate [cytoplasm] | several | - | KLMA_80367 | -
diffusion: fumarate [e]<=>[c] | fumarate [cytoplasm] → fumarate [extracellular] | several | - | KLMA_50592 | -
diffusion: fumarate [e]<=>[c] | fumarate [extracellular] → fumarate [cytoplasm] | several | - | KLMA_50592 | -
diffusion: fumarate [e]<=>[c] | fumarate [cytoplasm] → fumarate [extracellular] | several | - | KLMA_10712 | -
diffusion: fumarate [e]<=>[c] | fumarate [extracellular] → fumarate [cytoplasm] | several | - | KLMA_10712 | -
diffusion: fumarate [e]<=>[c] | fumarate [cytoplasm] → fumarate [extracellular] | several | - | KLMA_50274 | -
diffusion: fumarate [e]<=>[c] | fumarate [extracellular] → fumarate [cytoplasm] | several | - | KLMA_50274 | -
symport: oxaloacetate, succinate [e]<=>[c] | oxaloacetate [cytoplasm] + succinate [extracellular] → succinate [cytoplasm] + oxaloacetate [extracellular] | several | - | KLMA_20795 | -
symport: oxaloacetate, succinate [e]<=>[c] | succinate [cytoplasm] + oxaloacetate [extracellular] → oxaloacetate [cytoplasm] + succinate [extracellular] | several | - | KLMA_30093 | -
antiport: H+ vs oxaloacetate [c]<=>[m] | H+ [cytoplasm] + oxaloacetate [cytoplasm] → H+ [mitochondrion] + oxaloacetate [mitochondrion] | several | - | KLMA_70354 | -
antiport: H+ vs oxaloacetate [c]<=>[m] | H+ [mitochondrion] + oxaloacetate [mitochondrion] → H+ [cytoplasm] + oxaloacetate [cytoplasm] | several | - | KLMA_70354 | -
antiport: H+ vs oxaloacetate [c]<=>[m] | H+ [cytoplasm] + oxaloacetate [cytoplasm] → H+ [mitochondrion] + oxaloacetate [mitochondrion] | several | - | KLMA_60531 | -
antiport: H+ vs oxaloacetate [c]<=>[m] | H+ [mitochondrion] + oxaloacetate [mitochondrion] → H+ [cytoplasm] + oxaloacetate [cytoplasm] | several | - | KLMA_60531 | -
antiport: H+ vs oxaloacetate [c]<=>[m] | H+ [cytoplasm] + oxaloacetate [cytoplasm] → H+ [mitochondrion] + oxaloacetate [mitochondrion] | several | - | KLMA_60041 | -
antiport: H+ vs oxaloacetate [c]<=>[m] | H+ [mitochondrion] + oxaloacetate [mitochondrion] → H+ [cytoplasm] + oxaloacetate [cytoplasm] | several | - | KLMA_60041 | -
antiport: H+ vs oxaloacetate [c]<=>[m] | H+ [cytoplasm] + oxaloacetate [cytoplasm] → H+ [mitochondrion] + oxaloacetate [mitochondrion] | several | - | KLMA_30093 | -
antiport: H+ vs oxaloacetate [c]<=>[m] | H+ [mitochondrion] + oxaloacetate [mitochondrion] → H+ [cytoplasm] + oxaloacetate [cytoplasm] | several | - | KLMA_30093 | -
antiport: H+ vs oxaloacetate [c]<=>[m] | H+ [cytoplasm] + oxaloacetate [cytoplasm] → H+ [mitochondrion] + oxaloacetate [mitochondrion] | several | - | KLMA_20795 | -
antiport: H+ vs oxaloacetate [c]<=>[m] | H+ [mitochondrion] + oxaloacetate [mitochondrion] → H+ [cytoplasm] + oxaloacetate [cytoplasm] | several | - | KLMA_20795 | -
antiport: H+ vs oxaloacetate [c]<=>[m] | H+ [cytoplasm] + oxaloacetate [cytoplasm] → H+ [mitochondrion] + oxaloacetate [mitochondrion] | several | - | KLMA_20485 | -
antiport: H+ vs oxaloacetate [c]<=>[m] | H+ [mitochondrion] + oxaloacetate [mitochondrion] → H+ [cytoplasm] + oxaloacetate [cytoplasm] | several | - | KLMA_20485 | -
antiport: H+ vs oxaloacetate [c]<=>[m] | H+ [cytoplasm] + oxaloacetate [cytoplasm] → H+ [mitochondrion] + oxaloacetate [mitochondrion] | several | - | KLMA_50433 | -
antiport: H+ vs oxaloacetate [c]<=>[m] | H+ [mitochondrion] + oxaloacetate [mitochondrion] → H+ [cytoplasm] + oxaloacetate [cytoplasm] | several | - | KLMA_50433 | -
antiport: H+ vs oxaloacetate [c]<=>[m] | H+ [cytoplasm] + oxaloacetate [cytoplasm] → H+ [mitochondrion] + oxaloacetate [mitochondrion] | several | - | KLMA_80068 | -
antiport: H+ vs oxaloacetate [c]<=>[m] | H+ [mitochondrion] + oxaloacetate [mitochondrion] → H+ [cytoplasm] + oxaloacetate [cytoplasm] | several | - | KLMA_80068 | -
antiport: H+ vs oxaloacetate [e]<=>[c] | oxaloacetate [cytoplasm] + H+ [extracellular] → H+ [cytoplasm] + oxaloacetate [extracellular] | several | - | KLMA_70354 | -
symport: oxaloacetate, succinate [e]<=>[c] | succinate [cytoplasm] + oxaloacetate [extracellular] → oxaloacetate [cytoplasm] + succinate [extracellular] | several | - | KLMA_20795 | -
antiport: H+ vs oxaloacetate [e]<=>[c] | oxaloacetate [cytoplasm] + H+ [extracellular] → H+ [cytoplasm] + oxaloacetate [extracellular] | several | - | KLMA_60531 | -
antiport: H+ vs oxaloacetate [e]<=>[c] | H+ [cytoplasm] + oxaloacetate [extracellular] → oxaloacetate [cytoplasm] + H+ [extracellular] | several | - | KLMA_70354 | -
antiport: H+ vs oxaloacetate [e]<=>[c] | oxaloacetate [cytoplasm] + H+ [extracellular] → H+ [cytoplasm] + oxaloacetate [extracellular] | several | - | KLMA_60041 | -
antiport: H+ vs oxaloacetate [e]<=>[c] | H+ [cytoplasm] + oxaloacetate [extracellular] → oxaloacetate [cytoplasm] + H+ [extracellular] | several | - | KLMA_60531 | -
antiport: H+ vs oxaloacetate [e]<=>[c] | oxaloacetate [cytoplasm] + H+ [extracellular] → H+ [cytoplasm] + oxaloacetate [extracellular] | several | - | KLMA_30093 | -
antiport: H+ vs oxaloacetate [e]<=>[c] | H+ [cytoplasm] + oxaloacetate [extracellular] → oxaloacetate [cytoplasm] + H+ [extracellular] | several | - | KLMA_60041 | -
antiport: H+ vs oxaloacetate [e]<=>[c] | oxaloacetate [cytoplasm] + H+ [extracellular] → H+ [cytoplasm] + oxaloacetate [extracellular] | several | - | KLMA_20795 | -
antiport: H+ vs oxaloacetate [e]<=>[c] | H+ [cytoplasm] + oxaloacetate [extracellular] → oxaloacetate [cytoplasm] + H+ [extracellular] | several | - | KLMA_30093 | -
antiport: H+ vs oxaloacetate [e]<=>[c] | oxaloacetate [cytoplasm] + H+ [extracellular] → H+ [cytoplasm] + oxaloacetate [extracellular] | several | - | KLMA_20485 | -
antiport: H+ vs oxaloacetate [e]<=>[c] | H+ [cytoplasm] + oxaloacetate [extracellular] → oxaloacetate [cytoplasm] + H+ [extracellular] | several | - | KLMA_20795 | -
antiport: H+ vs oxaloacetate [e]<=>[c] | oxaloacetate [cytoplasm] + H+ [extracellular] → H+ [cytoplasm] + oxaloacetate [extracellular] | several | - | KLMA_50433 | -
antiport: H+ vs oxaloacetate [e]<=>[c] | H+ [cytoplasm] + oxaloacetate [extracellular] → oxaloacetate [cytoplasm] + H+ [extracellular] | several | - | KLMA_20485 | -
antiport: H+ vs oxaloacetate [e]<=>[c] | oxaloacetate [cytoplasm] + H+ [extracellular] → H+ [cytoplasm] + oxaloacetate [extracellular] | several | - | KLMA_80068 | -
antiport: H+ vs oxaloacetate [e]<=>[c] | H+ [cytoplasm] + oxaloacetate [extracellular] → oxaloacetate [cytoplasm] + H+ [extracellular] | several | - | KLMA_50433 | -
diffusion: oxaloacetate [e]<=>[c] | oxaloacetate [cytoplasm] → oxaloacetate [extracellular] | several | - | KLMA_20691 | -
antiport: H+ vs oxaloacetate [e]<=>[c] | H+ [cytoplasm] + oxaloacetate [extracellular] → oxaloacetate [cytoplasm] + H+ [extracellular] | several | - | KLMA_80068 | -
diffusion: oxaloacetate [e]<=>[c] | oxaloacetate [cytoplasm] → oxaloacetate [extracellular] | several | - | KLMA_60040 | -
diffusion: oxaloacetate [e]<=>[c] | oxaloacetate [extracellular] → oxaloacetate [cytoplasm] | several | - | KLMA_20691 | -
diffusion: oxaloacetate [e]<=>[c] | oxaloacetate [cytoplasm] → oxaloacetate [extracellular] | several | - | KLMA_20459 | -
diffusion: oxaloacetate [e]<=>[c] | oxaloacetate [extracellular] → oxaloacetate [cytoplasm] | several | - | KLMA_60040 | -
diffusion: oxaloacetate [e]<=>[c] | oxaloacetate [cytoplasm] → oxaloacetate [extracellular] | several | - | KLMA_80367 | -
diffusion: oxaloacetate [e]<=>[c] | oxaloacetate [extracellular] → oxaloacetate [cytoplasm] | several | - | KLMA_20459 | -
diffusion: oxaloacetate [e]<=>[c] | oxaloacetate [cytoplasm] → oxaloacetate [extracellular] | several | - | KLMA_50592 | -
diffusion: oxaloacetate [e]<=>[c] | oxaloacetate [extracellular] → oxaloacetate [cytoplasm] | several | - | KLMA_80367 | -